# Ubiquinone and other terpenoid-quinone biosynthesis - Wolbachia endosymbiont of Drosophila aff. chauvacae BK-2020
KEGG pathway wedc00130
Organism: Wolbachia endosymbiont of Drosophila aff. chauvacae BK-2020 (Prokaryotes > Bacteria > Alphaproteobacteria > Wolbachia)
The steps and any description are KEGG's general ones. This genome's genes are matched to them by orthology.
Class: Metabolism > Metabolism of cofactors and vitamins

[Ubiquinone biosynthesis, prokaryotes, chorismate (+ polyprenyl-PP) => ubiquinol (module M00117, partly present)]
1. Chorismate <=> 4-Hydroxybenzoate. Reaction R01302. No gene is listed for this step.
2. 4-Hydroxybenzoate + all-trans-Polyprenyl diphosphate => 4-Hydroxy-3-polyprenylbenzoate. all-trans-Polyprenyl diphosphate + 4-Hydroxybenzoate <=> 4-Hydroxy-3-polyprenylbenzoate + Diphosphate (R05000, EC 2.5.1.39). Catalysed by 4-hydroxybenzoate polyprenyltransferase: ubiA (R0F62_00845).
3. 4-Hydroxy-3-polyprenylbenzoate => 2-Polyprenylphenol. 2-Polyprenylphenol + CO2 <=> 4-Hydroxy-3-polyprenylbenzoate (R04985, EC 4.1.1.98). Catalysed by 4-hydroxy-3-polyprenylbenzoate decarboxylase: R0F62_00850; flavin prenyltransferase: R0F62_05875.
4. 2-Polyprenylphenol => 2-Polyprenyl-6-hydroxyphenol. Reaction R08768. No gene is listed for this step.
5. 2-Polyprenyl-6-hydroxyphenol => 2-Polyprenyl-6-methoxyphenol. 2-Polyprenyl-6-hydroxyphenol + S-Adenosyl-L-methionine <=> 2-Polyprenyl-6-methoxyphenol + S-Adenosyl-L-homocysteine (R08769, EC 2.1.1.222). Catalysed by 2-polyprenyl-6-hydroxyphenyl methylase / 3-demethylubiquinone-9 3-methyltransferase: ubiG (R0F62_04670).
6. 2-Polyprenyl-6-methoxyphenol => 2-Methoxy-6-all-trans-polyprenyl-1,4-benzoquinol. 2-Polyprenyl-6-methoxyphenol + Oxygen <=> 2-Methoxy-6-all-trans-polyprenyl-1,4-benzoquinol + H2O (R12658, EC 1.14.13.-). Catalysed by 2-octaprenyl-6-methoxyphenol hydroxylase: ubiH (R0F62_06495).
7. 2-Methoxy-6-all-trans-polyprenyl-1,4-benzoquinol => 5-Methoxy-2-methyl-3-(all-trans-polyprenyl)benzene-1,4-diol. S-Adenosyl-L-methionine + 2-Methoxy-6-all-trans-polyprenyl-1,4-benzoquinol <=> S-Adenosyl-L-homocysteine + 5-Methoxy-2-methyl-3-(all-trans-polyprenyl)benzene-1,4-diol (R09737, EC 2.1.1.201). Catalysed by demethylmenaquinone methyltransferase / 2-methoxy-6-polyprenyl-1,4-benzoquinol methylase: ubiE (R0F62_04880).
8. 5-Methoxy-2-methyl-3-(all-trans-polyprenyl)benzene-1,4-diol => 3-Demethylubiquinol. 5-Methoxy-2-methyl-3-(all-trans-polyprenyl)benzene-1,4-diol + Reduced acceptor + Oxygen <=> 3-Demethylubiquinol + Acceptor + H2O (R12067, EC 1.14.99.60). Catalysed by 3-demethoxyubiquinol 3-hydroxylase: R0F62_01935.
9. 3-Demethylubiquinol => Ubiquinol. S-Adenosyl-L-methionine + 3-Demethylubiquinol <=> S-Adenosyl-L-homocysteine + Ubiquinol (R12657, EC 2.1.1.64). Catalysed by 2-polyprenyl-6-hydroxyphenyl methylase / 3-demethylubiquinone-9 3-methyltransferase: ubiG.

[Further reactions]
Demethylmenaquinol => Menaquinol. Demethylmenaquinol + S-Adenosyl-L-methionine <=> Menaquinol + S-Adenosyl-L-homocysteine (R09736, EC 2.1.1.163). Catalysed by demethylmenaquinone methyltransferase / 2-methoxy-6-polyprenyl-1,4-benzoquinol methylase: ubiE.
Links 2-Polyprenyl-3-methyl-6-methoxy-1,4-benzoquinone and 2-Polyprenyl-3-methyl-5-hydroxy-6-methoxy-1,4-benzoquinone. 2-Polyprenyl-3-methyl-6-methoxy-1,4-benzoquinone + Reduced acceptor + Oxygen <=> 2-Polyprenyl-3-methyl-5-hydroxy-6-methoxy-1,4-benzoquinone + Acceptor + H2O (R08775, EC 1.14.13.-). Catalysed by 3-demethoxyubiquinol 3-hydroxylase: R0F62_01935.
2-Polyprenyl-6-methoxyphenol + Oxygen <=> 2-Polyprenyl-6-methoxy-1,4-benzoquinone + H2O (R08773, EC 1.14.13.-). Catalysed by 2-octaprenyl-6-methoxyphenol hydroxylase: ubiH.
2-Polyprenyl-6-methoxy-1,4-benzoquinone + S-Adenosyl-L-methionine <=> 2-Polyprenyl-3-methyl-6-methoxy-1,4-benzoquinone + S-Adenosyl-L-homocysteine (R08774). Catalysed by demethylmenaquinone methyltransferase / 2-methoxy-6-polyprenyl-1,4-benzoquinol methylase: ubiE.
